One subsystem of The Consensus Genome-Scale Metabolic Model of Yeast (hongzhonglu/digital_cell_course), a genome-scale metabolic model of Saccharomyces cerevisiae S288C: 12 reactions and 55 genes.

1. ATP synthase, EC 3.6.3.14
   ADP [mitochondrion] + 3 H+ [cytoplasm] + phosphate [mitochondrion] -> ATP [mitochondrion] + 2 H+ [mitochondrion] + H2O [mitochondrion]
   Genes: ATP8 and ATP6 and OLI1 and ATP1 and ATP3 and ATP16 and ATP5 and ATP17 and ATP2 and ATP7 and ATP14 and ATP18 and ATP4 and ATP15 and TIM11 and ATP20 and ATP19
   Evidence: PMID 6223276, 10576729
   MetaNetX MNXR96136

2. inorganic diphosphatase, EC 3.6.1.1
   diphosphate + H2O -> H+ + 2 phosphate  (cytoplasm)
   Genes: IPP1
   Evidence: PMID 8224193
   KEGG R00004; MetaNetX MNXR100808

3. inorganic diphosphatase, EC 3.6.1.1
   diphosphate + H2O -> H+ + 2 phosphate  (mitochondrion)
   Genes: PPA2
   Evidence: PMID 1648084
   KEGG R00004; MetaNetX MNXR100808

4. NADH dehydrogenase, cytosolic/mitochondrial, EC 1.6.5.9
   H+ [cytoplasm] + NADH [cytoplasm] + ubiquinone-6 [mitochondrion] -> NAD [cytoplasm] + ubiquinol-6 [mitochondrion]
   Genes: NDE2 or NDE1
   Evidence: PMID 9733747
   MetaNetX MNXR101868

5. NADH:ubiquinone oxidoreductase, EC 1.6.5.9
   H+ + NADH + ubiquinone-6 -> NAD + ubiquinol-6  (mitochondrion)
   Genes: NDI1
   MetaNetX MNXR101869

6. polyphosphate phosphohydrolase, v, EC 3.6.1.10, 3.6.1.11
   H2O + polyphosphate <-> H+ + 2 phosphate  (vacuole)
   Genes: PPX1 or PPN1
   KEGG R03042; MetaNetX MNXR107906
   Note: Volatile esters and polyphosphate curation (PR #337)

7. polyphosphate phosphohydrolase, m, EC 3.6.1.10, 3.6.1.11
   H2O + polyphosphate <-> H+ + 2 phosphate  (mitochondrion)
   Genes: PPX1 or PPN1
   KEGG R03042
   Note: Volatile esters and polyphosphate curation (PR #337)

8. polyphosphate phosphohydrolase, n, EC 3.6.1.10, 3.6.1.11
   H2O + polyphosphate <-> H+ + 2 phosphate  (nucleus)
   Genes: PPX1 or PPN1
   KEGG R03042
   Note: Volatile esters and polyphosphate curation (PR #337)

9. ferrocytochrome-c:hydrogen-peroxide oxidoreductase, EC 1.11.1.5
   2 ferrocytochrome c + hydrogen peroxide -> 2 ferricytochrome c + 2 H2O  (mitochondrion)
   Genes: (CYC7 and CCP1) or (CYC1 and CCP1)
   KEGG R00017; MetaNetX MNXR138164
   Note: MetaNetX ID curated (PR #220)

10. ubiquinol:ferricytochrome c reductase, EC 1.10.2.2
   2 ferricytochrome c [mitochondrion] + 1.266 H+ [mitochondrion] + ubiquinol-6 [mitochondrion] -> 2 ferrocytochrome c [mitochondrion] + 2.532 H+ [cytoplasm] + ubiquinone-6 [mitochondrion]
   Genes: (COB and COR1 and QCR7 and RIP1 and CYC7 and QCR6 and QCR9 and QCR10 and QCR8 and CYT1 and QCR2) or (COB and COR1 and QCR7 and RIP1 and QCR6 and QCR9 and QCR10 and QCR8 and CYC1 and CYT1 and QCR2)

11. ferrocytochrome-c:oxygen oxidoreductase, EC 1.9.3.1
   ferrocytochrome c [mitochondrion] + 1.266 H+ [mitochondrion] + 0.25 oxygen [mitochondrion] -> ferricytochrome c [mitochondrion] + 0.633 H+ [cytoplasm] + 0.5 H2O [mitochondrion]
   Genes: (COX1 and COX2 and COX3 and COX9 and CYC7 and COX4 and COX13 and COX6 and COX5B and COX12 and COX8 and COX7) or (COX1 and COX2 and COX3 and COX9 and CYC7 and COX4 and COX13 and COX6 and COX12 and COX8 and COX7 and COX5A) or (COX1 and COX2 and COX3 and COX9 and COX4 and COX13 and COX6 and COX5B and CYC1 and COX12 and COX8 and COX7) or (COX1 and COX2 and COX3 and COX9 and COX4 and COX13 and COX6 and CYC1 and COX12 and COX8 and COX7 and COX5A) or (COX1 and COX2 and COX3 and COX9 and COX23 and COX20 and COX18 and COX16 and COX11 and COX19)
   Evidence: PMID 21964735
   KEGG R00081; MetaNetX MNXR138955
   Note: MetaNetX ID curated (PR #220)

12. thiosulfate:ferricytochrome-c oxidoreductase, EC 1.8.2.2
   2 ferricytochrome c [mitochondrion] + 2 thiosulfate [cytoplasm] <-> 2 ferrocytochrome c [mitochondrion] + tetrathionate [cytoplasm]
   KEGG R00029; MetaNetX MNXR138952
   Note: added after the Biolog update (PR #149); R00029;tetrathionate_S Source | MetaNetX ID curated (PR #220) | KEGG ID curated (PR #220) | model.S(2597,3743) curated (PR #222) | model.S(2598,3743) curated (PR #222)

Genes: ATP8, ATP6, OLI1, ATP1, ATP3, ATP16, ATP5, ATP17, ATP2, ATP7, ATP14, ATP18, ATP4, ATP15, TIM11, ATP20, ATP19, CYC7, CCP1, CYC1, COX1, COX2, COX3, COX9, COX4, COX13, COX6, COX5B, COX12, COX8, COX7, COX5A, COX23, COX20, COX18, COX16, COX11, COX19, COB, COR1, QCR7, RIP1, QCR6, QCR9, QCR10, QCR8, CYT1, QCR2, IPP1, PPA2, NDE2, NDE1, NDI1, PPX1, PPN1

Subsystem: Oxidative phosphorylation